A KEGG organism pathway
Organism: Rhodococcus aetherivorans PSBB011
Derived from the reference map by orthology, which does not show that the pathway is active here.
Only part of this genome's gene assignments is listed here.

Reactions
- Uroporphyrinogen III => Precorrin 2. 2 S-Adenosyl-L-methionine + Uroporphyrinogen III <=> 2 S-Adenosyl-L-homocysteine + Precorrin 2 (R03194, EC 2.1.1.107). Catalysed by uroporphyrin-III C-methyltransferase / precorrin-2 dehydrogenase / sirohydrochlorin ferrochelatase: cobA (JQ505_19080).
- Precorrin 2 => Sirohydrochlorin. Precorrin 2 + NAD+ <=> Sirohydrochlorin + NADH + H+ (R03947, EC 1.3.1.76). Catalysed by uroporphyrin-III C-methyltransferase / precorrin-2 dehydrogenase / sirohydrochlorin ferrochelatase: cobA.
- L-Glutamate => L-Glutamyl-tRNA(Glu). tRNA(Glu) + L-Glutamate + ATP <=> L-Glutamyl-tRNA(Glu) + Diphosphate + AMP (R05578, EC 6.1.1.17). Catalysed by glutamyl-tRNA synthetase: gluQRS (JQ505_01230), JQ505_14350.
- 5-Aminolevulinate => Porphobilinogen. 2 5-Aminolevulinate <=> Porphobilinogen + 2 H2O (R00036, EC 4.2.1.24). Catalysed by porphobilinogen synthase: hemB (JQ505_11375).
- Uroporphyrinogen III => Coproporphyrinogen III. Uroporphyrinogen III <=> Coproporphyrinogen III + 4 CO2 (R03197, EC 4.1.1.37). Catalysed by uroporphyrinogen decarboxylase: hemE (JQ505_18335).
- Sirohydrochlorin => Siroheme. Siroheme + 2 H+ <=> Fe2+ + Sirohydrochlorin (R02864, EC 4.99.1.4). Catalysed by uroporphyrin-III C-methyltransferase / precorrin-2 dehydrogenase / sirohydrochlorin ferrochelatase: cobA.
- 6-(Hydroxymethyl)-7,8-dihydropterin => Dihydropteroate. 6-(Hydroxymethyl)-7,8-dihydropterin + 4-Aminobenzoate <=> Dihydropteroate + H2O (R03066, EC 2.5.1.15). Catalysed by dihydropteroate synthase: folP (JQ505_27865).
- 6-Hydroxymethyl-7,8-dihydropterin diphosphate => Dihydropteroate. 6-Hydroxymethyl-7,8-dihydropterin diphosphate + 4-Aminobenzoate <=> Diphosphate + Dihydropteroate (R03067, EC 2.5.1.15). Catalysed by dihydropteroate synthase: folP.
- L-Glutamine => Carbamoyl phosphate. 2 ATP + L-Glutamine + HCO3- + H2O <=> 2 ADP + Orthophosphate + L-Glutamate + Carbamoyl phosphate (R00575, EC 6.3.5.5). Catalysed by carbamoyl-phosphate synthase large subunit: carB (JQ505_17670); carbamoyl-phosphate synthase small subunit: carA (JQ505_17675).
- Iminoaspartate => Quinolinate. Quinolinate + 2 H2O + Orthophosphate <=> Iminoaspartate + Glycerone phosphate (R04292, EC 2.5.1.72). Catalysed by quinolinate synthase: nadA (JQ505_15675).
- L-Glutamate => gamma-L-Glutamyl-L-cysteine. ATP + L-Glutamate + L-Cysteine <=> ADP + Orthophosphate + gamma-L-Glutamyl-L-cysteine (R00894, EC 6.3.2.2). Catalysed by glutamate---cysteine ligase: egtA (JQ505_23505).
- D-Ribose 5-phosphate + D-Glyceraldehyde 3-phosphate + L-Glutamine => Pyridoxal phosphate. D-Ribose 5-phosphate + D-Glyceraldehyde 3-phosphate + L-Glutamine <=> Pyridoxal phosphate + L-Glutamate + 3 H2O + Orthophosphate (R10089, EC 4.3.3.6). Catalysed by pyridoxal 5'-phosphate synthase pdxS subunit: pdxS (JQ505_18195).
- Enzyme N6-(dihydrolipoyl)lysine <=> Enzyme N6-(lipoyl)lysine. Enzyme N6-(dihydrolipoyl)lysine + NAD+ <=> Enzyme N6-(lipoyl)lysine + NADH + H+ (R07618, EC 1.8.1.4). Catalysed by dihydrolipoyl dehydrogenase: lpdA (JQ505_07960), lpdA (JQ505_10785).

The pathway described above: Biosynthesis of cofactors - Rhodococcus aetherivorans PSBB011
KEGG pathway raet01240
Class: Pathway map
